Limonene and pinene degradation in Deinococcus deserti (strain VCD115 / DSM 17065 / LMG 22923)
Subsystem of Path2Models BMID000000140386, a genome-scale metabolic model of Deinococcus deserti (strain VCD115 / DSM 17065 / LMG 22923). It holds 3 reactions and 3 genes.
The model assigns no subsystems; reactions are grouped by the KEGG pathway of their KEGG reaction, so a group may be only a fragment of its pathway. Arrows are two-way because the pipeline did not curate directions.

1. Aldehyde:NAD+ oxidoreductase (MNXR4546_i), EC 1.2.1.3
   H2O + perillyl aldehyde + NAD(+) <=> 2 H(+) + NADH(2-) + perillate  (intracellular)
   Genes: Deide_21140 or Deide_2p00500

2. trans-2-Methyl-5-isopropylhexa-2,5-dienoyl-CoA hydro-lyase (MNXR4971_i), EC 4.2.1.17
   3-Hydroxy-2,6-dimethyl-5-methylene-heptanoyl-CoA <=> trans-2-Methyl-5-isopropylhexa-2,5-dienoyl-CoA + H2O  (intracellular)
   Genes: Deide_20250

3. cis-2-Methyl-5-isopropylhexa-2,5-dienoyl-CoA hydro-lyase (MNXR1023_i), EC 4.2.1.17
   3-Hydroxy-2,6-dimethyl-5-methylene-heptanoyl-CoA <=> cis-2-Methyl-5-isopropylhexa-2,5-dienoyl-CoA + H2O  (intracellular)
   Genes: Deide_20250

Genes: Deide_21140, Deide_2p00500, Deide_20250